One subsystem of 742767.3 (emmamglass/ProbioticsAndWomensHealth), a genome-scale metabolic model of Dysgonomonas mossii DSM 22836: 17 reactions and 23 genes.
The model file names no subsystems; reactions are grouped by the subsystem or pathway that their identifiers have in BiGG, VMH, KEGG or MetaCyc, so a group may be only a fragment of its pathway.
Identifiers like pgs:CPT03_05435 are KEGG genes, often of other species, which seem to stand in for this genome's matching genes.

reaction | equation | compartment | EC | gene rule | PMID
beta-D-Fructan fructohydrolase | Levan + H2O ⇌ D-Fructose | cytosol | 3.2.1.80 | pgs:CPT03_05435 or marf:CJ739_2575 or pms:KNP414_01883 | -
ATP:D-fructose 6-phosphotransferase | ATP + D-Fructose ⇌ ADP + H+ + 6-O-phosphonato-beta-D-fructofuranose | cytosol | 2.7.1.1, 2.7.1.4 | pdi:BDI_1250 or bme:BMEI1779 | -
D-mannose-6-phosphate aldose-ketose-isomerase | D-mannose-6-phosphate ⇌ 6-O-phosphonato-beta-D-fructofuranose | cytosol | 5.3.1.8 | dys:G7050_01975 or ctak:4412677_02529 | -
Diphosphate:Beta-D-Fructose-6-Phosphate 1-Phosphotransferase | PPi + 6-O-phosphonato-beta-D-fructofuranose ⇌ Phosphate + H+ + 1,6-di-O-phosphonato-beta-D-fructofuranose | cytosol | 2.7.1.90 | dys:G7050_15990 | -
alpha-D-Glucose aldose-ketose-isomerase | ALPHA-D-GLUCOSE ⇌ D-Fructose | cytosol | 5.3.1.5 | dys:G7050_09075 | -
ATP:D-mannose 6-phosphotransferase | D-Mannose + ATP ⇌ ADP + H+ + D-mannose-6-phosphate | cytosol | 2.7.1.1, 2.7.1.7 | pdi:BDI_1250 | -
D-Mannose 6-phosphate 1,6-phosphomutase | D-Mannose1-phosphate ⇌ D-mannose-6-phosphate | cytosol | 5.4.2.8 | dys:G7050_04900 | -
GDP-6-deoxy-D-mannose:NADP+ 4-oxidoreductase | GDP-D-rhamnose + NADP ⇌ GDP-4-dehydro-D-rhamnose + NADPH + H+ | cytosol | 1.1.1.187, 1.1.1.281 | rhy:RD110_05005 | -
GDP-6-deoxy-D-mannose:NAD+ 4-oxidoreductase | GDP-D-rhamnose + NAD ⇌ NADH + H+ + GDP-4-dehydro-D-rhamnose | cytosol | 1.1.1.187, 1.1.1.281 | rhy:RD110_05005 | -
GDP-L-fucose synthase | NADPH + H+ + GDP-4-dehydro-D-rhamnose ⇌ GDP-L-fucose + NADP | cytosol | 1.1.1.271 | dys:G7050_03380 | -
D-Allose-6-Phosphate Aldose-Ketose-Isomerase | D-Allose 6-phosphate ⇌ Allulose 6-phosphate | cytosol | 5.3.1.- | pbt:ING2E5B_1370 | -
L-Fucose Aldose-Ketose-Isomerase | L-Fucose ⇌ L-Fuculose | cytosol | 5.3.1.25, 5.3.1.3 | dys:G7050_15055 | -
D-Fructose 1-phosphate D-glyceraldehyde-3-phosphate-lyase | D-fructose-1-phosphate ⇌ D-Glyceraldehyde + Glycerone-phosphate | cytosol | 4.1.2.13 | dys:G7050_14720 or nwr:E3U44_12535 or dys:G7050_13700 | -
L-Fuculose-1-Phosphate Lactaldehyde-Lyase | L-Fuculose1-phosphate ⇌ L-Lactaldehyde + Glycerone-phosphate | cytosol | 4.1.2.17 | beo:BEH_13105 | -
Mannose-1-Phosphate Guanylyltransferase | GTP + D-Mannose1-phosphate → PPi + GDP-mannose | cytosol | 2.7.7.13 | dys:G7050_05800 or ful:C4N20_04100 | -
GDP-D-mannose 4,6-dehydratase | GDP-mannose → H2O + GDP-4-dehydro-D-rhamnose | cytosol | 4.2.1.47 | hty:BN2458_PEG0800 or dys:G7050_03385 | -
ATP:L-rhamnulose 1-phosphotransferase | L-Rhamnulose + ATP ⇌ L-Rhamnulose 1-phosphate + ADP + H+ | cytosol | 2.7.1.5 | dys:G7050_15045 | -

Subsystem: Fructose and mannose metabolism